One subsystem of B_longum_NCC2705 (cumbof/muODE), a genome-scale metabolic model of an organism or community that the file does not name: 18 reactions and 1 gene.

- H2O + O2 + Tryptamine → NH3 + H2O2 + Indoleacetaldehyde in the cytosol. Tryptamine:oxygen oxidoreductase(deaminating)(flavin-containing) (EC 1.4.3.4), encoded by NC_004307_2_1499.
- H2O + O2 + Tyramine → NH3 + H2O2 + 4-Hydroxyphenylacetaldehyde in the cytosol. Tyramine:oxygen oxidoreductase(deaminating)(flavin-containing) (EC 1.4.3.4), encoded by NC_004307_2_1499.
- H2O + O2 + Aminoacetone → NH3 + H2O2 + 2-Oxopropanal in the cytosol. Aminoacetone:oxygen oxidoreductase(deaminating)(flavin-containing) (EC 1.4.3.4), encoded by NC_004307_2_1499.
- H2O + O2 + Arterenol → NH3 + H2O2 + 3,4-Dihydroxymandelaldehyde in the cytosol. 4-[(1R)-2-Amino-1-hydroxyethyl]-1,2-benzenediol:oxygen oxidoreductase(deaminating)(flavin-containing) (EC 1.4.3.4), encoded by NC_004307_2_1499.
- H2O + O2 + Phenethylamine → NH3 + H2O2 + alpha-Tolualdehyde in the cytosol. Phenethylamine:oxygen oxidoreductase (deaminating) (EC 1.4.3.4), encoded by NC_004307_2_1499.
- H2O + O2 + Serotonin → NH3 + H2O2 + 5-Hydroxyindoleacetaldehyde in the cytosol. 5-Hydroxytryptamine:oxygen oxidoreductase(deaminating)(flavin-containing) (EC 1.4.3.4), encoded by NC_004307_2_1499.
- H2O + O2 + L-Adrenaline → H2O2 + Methanamine + 3,4-Dihydroxymandelaldehyde in the cytosol. 4-[(1R)-1-Hydroxy-2-(methylamino)ethyl]-1,2-benzenediol:oxygen oxidoreductase(deaminating)(flavin-containing) (EC 1.4.3.4), encoded by NC_004307_2_1499.
- H2O + O2 + N-Acetylputrescine → NH3 + H2O2 + N4-Acetylaminobutanal in the cytosol. N-Acetylputrescine:oxygen oxidoreductase(deaminating)(flavin-containing) (EC 1.4.3.4), encoded by NC_004307_2_1499.
- H2O + O2 + Dopamine → NH3 + H2O2 + Protocatechuatealdehyde in the cytosol. 4-(2-Aminoethyl)-1,2-benzenediol:oxygen oxidoreductase(deaminating)(flavin-containing) (EC 1.4.3.4), encoded by NC_004307_2_1499.
- H2O + O2 + 3-Methylhistamine → NH3 + H2O2 + Methylimidazoleacetaldehyde in the cytosol. N-Methylhistamine:oxygen oxidoreductase (deaminating) (copper-containing) (EC 1.4.3.4), encoded by NC_004307_2_1499.
- H2O + O2 + 3-Methoxytyramine → NH3 + H2O2 + 3-Methoxy-4-hydroxyphenylacetaldehyde in the cytosol. 3-Methoxytyramine:oxygen oxidoreductase (deaminating) (copper-containing) (EC 1.4.3.4), encoded by NC_004307_2_1499.
- H2O + O2 + L-Normetanephrine → NH3 + H2O2 + 3-Methoxy-4-hydroxyphenylglycolaldehyde in the cytosol. L-Normetanephrine:oxygen oxidoreductase (deaminating) (copper-containing) (EC 1.4.3.4), encoded by NC_004307_2_1499.
- H2O + O2 + L-Metanephrine → H2O2 + Methanamine + 3-Methoxy-4-hydroxyphenylglycolaldehyde in the cytosol. L-Metanephrine:oxygen oxidoreductase (deaminating) (flavin-containing) (EC 1.4.3.4), encoded by NC_004307_2_1499.
- O2 + 3-Hydroxykynurenamine → NH3 + H2O2 + Quinoline-4,8-diol in the cytosol. 3-Hydroxykynurenamine:oxygen oxidoreductase(deaminating)(flavin-containing) (EC 1.4.3.4), encoded by NC_004307_2_1499.
- O2 + 5-Hydroxykynurenamine → NH3 + H2O2 + Quinoline-4,6-diol in the cytosol. 5-Hydroxykynurenamine:oxygen oxidoreductase(deaminating)(flavin-containing) (EC 1.4.3.4), encoded by NC_004307_2_1499.
- H2O + O2 + Didemethylcitalopram → NH3 + H2O2 + Citalopram aldehyde in the cytosol. didemethylcitalopram:oxygen oxidoreductase(deaminating)(flavin-containing) (EC 1.4.3.4), encoded by NC_004307_2_1499.
- H2O + O2 + Citalopram → H2O2 + Citalopram aldehyde + (CH3)2NH in the cytosol. Citalopram:oxygen oxidoreductase(deaminating)(flavin-containing) (EC 1.4.3.4), encoded by NC_004307_2_1499.
- H2O + O2 + Demethylcitalopram → H2O2 + Methanamine + Citalopram aldehyde in the cytosol. Demethylcitalopram:oxygen oxidoreductase(deaminating)(flavin-containing) (EC 1.4.3.4), encoded by NC_004307_2_1499.

Subsystem: TYR-DEG-4HPAC